Entner-Doudoroff shunt in an organism or community that the file does not name
Subsystem of B_wexlerae (DriesClose/Validation-PaRMMoSaHN), a genome-scale metabolic model of an organism or community that the file does not name. It holds 3 reactions and 3 genes.

reaction | equation | compartment | EC | gene rule | PMID
6-Phospho-D-gluconate hydro-lyase(2-dehydro-3-deoxy-6-phospho-D-gluconate-forming) | 6-Phospho-D-gluconate -> H2O + 2-Keto-3-deoxy-6-phosphogluconate | cytosol | 4.2.1.12 | KMAKEL_18090 | -
D-4-Hydroxy-2-oxoglutarate glyoxylate-lyase | (2R)-2-hydroxy-4-oxopentanedioate <-> Pyruvate + Glyoxalate | cytosol | 4.1.1.112, 4.1.1.3, 7.2.4.2 | KMAKEL_21525 and KMAKEL_21530 | -
6-Phospho-D-gluconate hydro-lyase(2-dehydro-3-deoxy-6-phospho-D-gluconate-forming) | 6-Phospho-D-gluconate -> H2O + 2-Dehydro-3-deoxy-D-galactonate 6-phosphate | cytosol | 4.2.1.12 | KMAKEL_18090 | -

Genes: KMAKEL_18090, KMAKEL_21525, KMAKEL_21530